Path2Models BMID000000141394: Amino sugar and nucleotide sugar metabolism
Organism: Yersinia pestis CO92
48 reactions and 44 genes.
The model assigns no subsystems; reactions are grouped by the KEGG pathway of their KEGG reaction, so a group may be only a fragment of its pathway. Arrows are two-way because the pipeline did not curate directions.

1. UDP-glucose 4-epimerase, EC 5.1.3.2
   UDP-D-glucose(2-) <-> UDP-alpha-D-galactose  (intracellular)
   Genes: galE

2. UDP-glucose:alpha-D-galactose-1-phosphate uridylyltransferase, EC 2.7.7.12
   alpha-D-galactose 1-phosphate(2-) + UDP-D-glucose(2-) <-> alpha-D-glucose 1-phosphate(2-) + UDP-alpha-D-galactose  (intracellular)
   Genes: galT

3. alpha-D-Glucose 1-phosphate 1,6-phosphomutase, EC 5.4.2.10, 5.4.2.2, 5.4.2.5, 5.4.2.6, 5.4.2.8
   alpha-D-glucose 6-phosphate(2-) <-> alpha-D-glucose 1-phosphate(2-)  (intracellular)
   Genes: pgm

4. UTP:alpha-D-glucose-1-phosphate uridylyltransferase, EC 2.7.7.9
   H(+) + diphosphate(3-) + UDP-D-glucose(2-) <-> H(+) + UTP (3-) + alpha-D-glucose 1-phosphate(2-)  (intracellular)
   Genes: galU or galU

5. CTP:alpha-D-glucose-1-phosphate cytidylyltransferase, EC 2.7.7.33
   H(+) + diphosphate(3-) + CDP-D-glucose(2-) <-> H(+) + CTP(3-) + alpha-D-glucose 1-phosphate(2-)  (intracellular)
   Genes: rfbF

6. ATP:alpha-D-glucose-1-phosphate adenylyltransferase, EC 2.7.7.27
   H(+) + ATP + alpha-D-glucose 1-phosphate(2-) <-> diphosphate(3-) + ADP-D-glucose  (intracellular)
   Genes: glgC

7. GTP:alpha-D-mannose-1-phosphate guanylyltransferase, EC 2.7.7.13
   H(+) + GTP + alpha-D-mannose 1-phosphate(2-) <-> diphosphate(3-) + GDP-alpha-D-mannose  (intracellular)
   Genes: YPO_RS16455

8. GDP:D-mannose-1-phosphate guanylyltransferase, EC 2.7.7.22
   H(+) + GDP-alpha-D-mannose + phosphate <-> H(+) + GDP(2-) + alpha-D-mannose 1-phosphate(2-)  (intracellular)
   Genes: YPO_RS16455

9. D-mannose 6-phosphate 1,6-phosphomutase, EC 5.4.2.8
   alpha-D-mannose 1-phosphate(2-) <-> D-mannopyranose 6-phosphate(2-)  (intracellular)
   Genes: YPO_RS13395 or cpsG

10. Protein-N(pai)-phosphohistidine:sugar N(pai)-phosphotransferase, EC 2.7.1.69
   2 H(+) + D-mannopyranose 6-phosphate(2-) + Protein histidine <-> D-mannopyranose + Protein N(pi)-phospho-L-histidine  (intracellular)
   Genes: YPO_RS09765 or YPO_RS09770 or manX

11. Protein-N(pai)-phosphohistidine:sugar N(pai)-phosphotransferase, EC 2.7.1.69
   2 H(+) + alpha-D-glucose 6-phosphate(2-) + Protein histidine <-> D-glucopyranose + Protein N(pi)-phospho-L-histidine  (intracellular)
   Genes: YPO_RS05185 or ptsG or crr

12. Protein-N(pai)-phosphohistidine:sugar N(pai)-phosphotransferase, EC 2.7.1.69
   2 H(+) + N-acetyl-beta-muramate 6-phosphate + Protein histidine <-> N-acetylmuramate + Protein N(pi)-phospho-L-histidine  (intracellular)
   Genes: crr

13. Protein-N(pai)-phosphohistidine:sugar N(pai)-phosphotransferase, EC 2.7.1.69
   2 H(+) + N-acetyl-D-glucosamine 6-phosphate + Protein histidine <-> N-acetyl-D-glucosamine + Protein N(pi)-phospho-L-histidine  (intracellular)
   Genes: nagE

14. D-Mannitol:NAD+ 2-oxidoreductase, EC 2.7.1.59
   H(+) + N-acetyl-D-glucosamine 6-phosphate + ADP <-> N-acetyl-D-glucosamine + ATP  (intracellular)
   Genes: nagK

15. chitobiose N-acetylglucosaminohydrolase, EC 3.2.1.52
   N,N'-diacetylchitobiose + H2O <-> 2 N-acetyl-D-glucosamine  (intracellular)
   Genes: nagZ

16. ATP:D-mannose 6-phosphotransferase, EC 2.7.1.1, 2.7.1.7
   H(+) + D-mannopyranose 6-phosphate(2-) + ADP <-> D-mannopyranose + ATP  (intracellular)
   Genes: YPO_RS09765 or YPO_RS09770 or manX

17. D-mannose-6-phosphate aldose-ketose-isomerase, EC 5.3.1.8
   beta-D-fructofuranose 6-phosphate(2-) <-> D-mannopyranose 6-phosphate(2-)  (intracellular)
   Genes: manA

18. UTP:N-acetyl-alpha-D-glucosamine-1-phosphate uridylyltransferase, EC 2.7.7.23
   H(+) + diphosphate(3-) + UDP-N-acetyl-alpha-D-glucosamine(2-) <-> H(+) + UTP (3-) + N-acetyl-alpha-D-glucosamine 1-phosphate(2-)  (intracellular)
   Genes: glmU

19. Acetyl-CoA:D-glucosamine-1-phosphate N-acetyltransferase, EC 2.3.1.157
   H(+) + CoA + N-acetyl-alpha-D-glucosamine 1-phosphate(2-) <-> acetyl-CoA(4-) + alpha-D-glucosamine 1-phosphate(1-)  (intracellular)
   Genes: glmU

20. acetyl-CoA:D-glucosamine-6-phosphate N-acetyltransferase, EC 2.3.1.4
   H(+) + CoA + N-acetyl-D-glucosamine 6-phosphate <-> acetyl-CoA(4-) + 2-ammonio-2-deoxy-D-glucopyranose 6-phosphate(1-)  (intracellular)
   Genes: nagA

21. L-glutamine:D-fructose-6-phosphate isomerase (deaminating), EC 2.6.1.16
   L-glutamine zwitterion + beta-D-fructofuranose 6-phosphate(2-) <-> 2-ammonio-2-deoxy-D-glucopyranose 6-phosphate(1-) + L-glutamate  (intracellular)
   Genes: glmS or cobB or nagB

22. D-glucosamine-6-phosphate aminohydrolase (ketol isomerizing), EC 3.5.99.6
   H2O + 2-ammonio-2-deoxy-D-glucopyranose 6-phosphate(1-) <-> NH4(+) + beta-D-fructofuranose 6-phosphate(2-)  (intracellular)
   Genes: nagB or cobB or glmS

23. alpha-D-Glucose 6-phosphate ketol-isomerase, EC 5.3.1.9
   beta-D-fructofuranose 6-phosphate(2-) <-> alpha-D-glucose 6-phosphate(2-)  (intracellular)
   Genes: pgi

24. ATP:alpha-D-glucose 6-phosphotransferase, EC 2.7.1.1, 2.7.1.2
   H(+) + alpha-D-glucose 6-phosphate(2-) + ADP <-> ATP + alpha-D-glucose  (intracellular)
   Genes: glk

25. Polyphosphate:D-glucose 6-phosphotransferase, EC 2.7.1.63
   an oligophosphate + alpha-D-glucose <-> an oligophosphate + alpha-D-glucose 6-phosphate(2-)  (intracellular)
   Genes: glk

26. ATP:D-fructose 6-phosphotransferase, EC 2.7.1.1, 2.7.1.4
   H(+) + ADP + beta-D-fructofuranose 6-phosphate(2-) <-> beta-D-fructofuranose + ATP  (intracellular)
   Genes: mak

27. N-Acetyl-D-glucosamine-6-phosphate amidohydrolase, EC 3.5.1.25
   H2O + N-acetyl-D-glucosamine 6-phosphate <-> acetate + 2-ammonio-2-deoxy-D-glucopyranose 6-phosphate(1-)  (intracellular)
   Genes: nagA

28. D-Glucosamine 1-phosphate 1,6-phosphomutase, EC 5.4.2.10, 5.4.2.2
   alpha-D-glucosamine 1-phosphate(1-) <-> 2-ammonio-2-deoxy-D-glucopyranose 6-phosphate(1-)  (intracellular)
   Genes: glmM

29. R07659, EC 2.6.1.87
   UDP-4-amino-4-deoxy-beta-L-arabinose + 2-oxoglutarate <-> UDP-beta-L-threo-pentopyranos-4-ulose(2-) + L-glutamate  (intracellular)
   Genes: arnB

30. R07658, EC 1.1.1.305
   NAD(+) + UDP-alpha-D-glucuronate(3-) <-> NADH(2-) + CO(2) + UDP-beta-L-threo-pentopyranos-4-ulose(2-)  (intracellular)
   Genes: arnA

31. UDP-glucose:NAD+ 6-oxidoreductase, EC 1.1.1.22
   H2O + UDP-D-glucose(2-) + 2 NAD(+) <-> 3 H(+) + 2 NADH(2-) + UDP-alpha-D-glucuronate(3-)  (intracellular)
   Genes: YPO_RS11870

32. UDP-N-acetyl-D-mannosamine:NAD+ 1-oxidoreductase, EC 1.1.1.336
   H2O + 2 NAD(+) + UDP-N-acetyl-alpha-D-mannosamine <-> 3 H(+) + 2 NADH(2-) + UDP-N-acetyl-alpha-D-mannosaminouronate  (intracellular)
   Genes: wecC

33. UDP-N-acetylmuramate:NADP+ oxidoreductase, EC 1.1.1.158
   H(+) + NADH(2-) + UDP-N-acetyl-3-O-(1-carboxylatovinyl)-alpha-D-glucosamine <-> UDP-N-acetyl-alpha-D-muramate + NAD(+)  (intracellular)
   Genes: murB

34. CDP-4-dehydro-3,6-dideoxy-D-glucose:NAD+ 3-oxydoreductase, EC 1.17.1.1
   H(+) + NADH(2-) + CDP-4-dehydro-6-deoxy-D-glucose(2-) <-> CDP-4-dehydro-3,6-dideoxy-D-glucose(2-) + H2O + NAD(+)  (intracellular)
   Genes: rfbH or YPO_RS16520

35. R04265, EC 1.1.1.342
   H(+) + CDP-4-dehydro-3,6-dideoxy-D-glucose(2-) + NADPH <-> NADP(+) + CDP-3,6-dideoxy-D-glucose(2-)  (intracellular)
   Genes: YPO_RS16500

36. UDP-N-acetylmuramate:NADP+ oxidoreductase, EC 1.1.1.158
   H(+) + UDP-N-acetyl-3-O-(1-carboxylatovinyl)-alpha-D-glucosamine + NADPH <-> NADP(+) + UDP-N-acetyl-alpha-D-muramate  (intracellular)
   Genes: murB

37. CDP-4-dehydro-3,6-dideoxy-D-glucose:NADP+ 3-oxydoreductase, EC 1.17.1.1
   H(+) + CDP-4-dehydro-6-deoxy-D-glucose(2-) + NADPH <-> CDP-4-dehydro-3,6-dideoxy-D-glucose(2-) + H2O + NADP(+)  (intracellular)
   Genes: rfbH or YPO_RS16520

38. UTP:alpha-D-galactose-1-phosphate uridylyltransferase, EC 2.7.7.10
   H(+) + diphosphate(3-) + UDP-alpha-D-galactose <-> H(+) + UTP (3-) + alpha-D-galactose 1-phosphate(2-)  (intracellular)
   Genes: galT

39. ATP:D-galactose 1-phosphotransferase, EC 2.7.1.6
   H(+) + alpha-D-galactose 1-phosphate(2-) + ADP <-> ATP + D-galactopyranose  (intracellular)
   Genes: galK

40. UDP-N-acetyl-D-glucosamine 2-epimerase, EC 3.2.1.-, 3.2.1.183, 5.1.3.14
   H2O + UDP-N-acetyl-alpha-D-glucosamine(2-) <-> H(+) + UDP + N-acetyl-alpha-D-mannosamine  (intracellular)
   Genes: wecB

41. ATP:N-acyl-D-mannosamine 6-phosphotransferase, EC 2.7.1.59, 2.7.1.60
   H(+) + N-acetyl-D-mannosamine-6-phosphate + ADP <-> ATP + N-acetyl-alpha-D-mannosamine  (intracellular)
   Genes: YPO_RS16085

42. D-Mannitol:NAD+ 2-oxidoreductase, EC 4.1.3.3
   pyruvate + N-acetyl-alpha-D-mannosamine <-> N-acetylneuraminate  (intracellular)
   Genes: YPO_RS16100

43. R07660, EC 2.1.2.13
   H(+) + UDP-4-deoxy-4-formamido-beta-L-arabinose + (6S)-5,6,7,8-tetrahydrofolate <-> UDP-4-amino-4-deoxy-beta-L-arabinose + 10-formyltetrahydrofolate(2-)  (intracellular)
   Genes: arnA

44. UDP-4-deoxy-4-formamido-L-arabinose:undecaprenyl-phosphate 4-deoxy-4-formamido-L-arabinosyltransferase, EC 2.4.2.-, 2.7.8.30, 2.7.8.-
   UDP-4-deoxy-4-formamido-beta-L-arabinose + ditrans,octacis-undecaprenyl phosphate <-> 4-deoxy-4-formamido-alpha-L-arabinopyranosyl di-trans,octa-cis-undecaprenyl phosphate + UDP  (intracellular)
   Genes: arnC

45. UDP-N-acetyl-D-glucosamine 2-epimerase, EC 5.1.3.14
   UDP-N-acetyl-alpha-D-glucosamine(2-) <-> UDP-N-acetyl-alpha-D-mannosamine  (intracellular)
   Genes: wecB

46. Phosphoenolpyruvate:UDP-N-acetyl-D-glucosamine 1-carboxyvinyl-transferase, EC 2.5.1.7
   UDP-N-acetyl-alpha-D-glucosamine(2-) + phosphoenolpyruvate <-> UDP-N-acetyl-3-O-(1-carboxylatovinyl)-alpha-D-glucosamine + phosphate  (intracellular)
   Genes: murA

47. N-Acetyl-D-glucosamine 6-phosphate 2-epimerase, EC 5.1.3.9
   N-acetyl-D-glucosamine 6-phosphate <-> N-acetyl-D-mannosamine-6-phosphate  (intracellular)
   Genes: YPO_RS16095

48. N-acetylmuramate 6-phosphate hydro-lyase (N-acetyl-D-glucosamine 6-phosphate forming), EC 4.2.1.126
   (R)-lactate + N-acetyl-D-glucosamine 6-phosphate <-> N-acetyl-beta-muramate 6-phosphate + H2O  (intracellular)
   Genes: murQ